Flavobacterium_sp_S21_bc17_testmultiplegenomes (TheMEMOLab/SalmonMicrobialGenomeAtlas_SMGA): Lysine metabolism
Organism: an organism or community that the file does not name
10 reactions and 8 genes.

1. diaminopimelate epimerase (DAPE), EC 5.1.1.7
   LL-2,6-Diaminoheptanedioate ⇌ meso-2,6-Diaminoheptanedioate  (cytosol)
   Genes: Flavobacterium_sp._S21_bc17__testmultiplegenomes.RAST.CDS.2940

2. diaminopimelate decarboxylase (DAPDC), EC 4.1.1.20
   meso-2,6-Diaminoheptanedioate + H+ → CO2 + L-lysine  (cytosol)
   Genes: Flavobacterium_sp._S21_bc17__testmultiplegenomes.RAST.CDS.904

3. dihydrodipicolinate synthase (DHDPS)
   L-Aspartate 4-semialdehyde + Pyruvate → 2,3-Dihydrodipicolinate + 2 H2O + H+  (cytosol)
   Genes: Flavobacterium_sp._S21_bc17__testmultiplegenomes.RAST.CDS.2455

4. dihydrodipicolinate reductase (NADPH) (DHDPRy), EC 1.3.1.26
   2,3-Dihydrodipicolinate + H+ + NADPH → NADP+ + 2,3,4,5-Tetrahydrodipicolinate  (cytosol)
   Genes: Flavobacterium_sp._S21_bc17__testmultiplegenomes.RAST.CDS.661

5. diaminopimelate dehydrogenase (DAPDH)
   2 H+ + NADPH + Ammonium + 2,3,4,5-Tetrahydrodipicolinate → meso-2,6-Diaminoheptanedioate + NADP+  (cytosol)

6. 2,3,4,5-Tetrahydrodipicolinate:NAD+ oxidoreductase (THDPOR)
   NAD+ + 2,3,4,5-Tetrahydrodipicolinate ⇌ 2,3-Dihydrodipicolinate + H+ + NADH  (cytosol)
   Genes: Flavobacterium_sp._S21_bc17__testmultiplegenomes.RAST.CDS.661

7. tetrahydrodipicolinate succinylase (THDPS), EC 2.3.1.117
   H2O + Succinyl-CoA + 2,3,4,5-Tetrahydrodipicolinate → CoA + N-Succinyl-2-L-amino-6-oxoheptanedioate  (cytosol)
   Genes: Flavobacterium_sp._S21_bc17__testmultiplegenomes.RAST.CDS.2594

8. L-2-Amino-6-oxopimelate conversion to 2,3,4,5-Tetrahydrodipicolinate (spontaneous) (L2A6ODs)
   L-2-Amino-6-oxopimelate → H2O + H+ + 2,3,4,5-Tetrahydrodipicolinate  (cytosol)

9. Saccharopine dehydrogenase NADP L glutamate forming (SACCD4)
   H2O + NADP+ + L-saccharopinate(1-) ⇌ L-allysine + L-glutamate + H+ + NADPH  (cytosol)
   Genes: Flavobacterium_sp._S21_bc17__testmultiplegenomes.RAST.CDS.160 or Flavobacterium_sp._S21_bc17__testmultiplegenomes.RAST.CDS.161

10. N6-(L-1,3-Dicarboxypropyl)-L-lysine:NAD+ oxidoreductase (SACCRPOR)
   H2O + NAD+ + L-saccharopinate(1-) ⇌ L-allysine + L-glutamate + H+ + NADH  (cytosol)
   Genes: Flavobacterium_sp._S21_bc17__testmultiplegenomes.RAST.CDS.1167